A KEGG organism pathway
Organism: Paenimyroides ceti (Prokaryotes > Bacteria > Bacteroidota > Paenimyroides)
Projected from a reference pathway through KEGG orthologs, so not all of it need apply to this organism.
Only part of this genome's gene assignments is listed here.

## Reactions
  D-Fructose 6-phosphate => D-Glucosamine 6-phosphate. L-Glutamine + D-Fructose 6-phosphate <=> L-Glutamate + D-Glucosamine 6-phosphate (R00768, EC 2.6.1.16). Catalysed by glutamine---fructose-6-phosphate transaminase (isomerizing): glmS (ACKVMI_09740).
  UDP-glucose <=> UDP-alpha-D-galactose (R00291, EC 5.1.3.2). Catalysed by UDP-glucose 4-epimerase: galE (ACKVMI_06075).

The pathway described above: Biosynthesis of nucleotide sugars - Paenimyroides ceti
KEGG pathway pcet01250
Class: Pathway map
